Salmonella_typhimurium_LT2_SEED_model (yw595/SEED): Coenzyme A Biosynthesis
Organism: Salmonella enterica subsp. enterica serovar Typhimurium str. LT2
10 reactions and 10 genes.

1. 5,10-Methylenetetrahydrofolate:3-methyl-2-oxobutanoate (rxn00912), EC 2.1.2.11
   H2O + 3-Methyl-2-oxobutanoate + 5-10-Methylenetetrahydrofolate ⇌ Tetrahydrofolate + 2-Dehydropantoate  (cytosol)
   Genes: peg.180

2. (R)-Pantoate:NADP+ 2-oxidoreductase (rxn01790), EC 1.1.1.169
   NADP + Pantoate ⇌ NADPH + H+ + 2-Dehydropantoate  (cytosol)
   Genes: (peg.2487) or (peg.3774) or (peg.419)

3. L-Aspartate 1-carboxy-lyase (rxn00346), EC 4.1.1.15
   L-Aspartate + H+ → CO2 + beta-Alanine  (cytosol)
   Genes: peg.178

4. (R)-Pantoate:beta-alanine ligase (AMP-forming) (rxn01791), EC 6.3.2.1
   ATP + beta-Alanine + Pantoate → PPi + AMP + PAN  (cytosol)
   Genes: peg.179

5. ATP:pantothenate 4'-phosphotransferase (rxn12510), EC 2.7.1.33
   ATP + PAN ⇌ ADP + 4-phosphopantothenate  (cytosol)
   Genes: peg.3986

6. phosphopantothenate-cysteine ligase (rxn09177), EC 6.3.2.5
   CTP + L-Cysteine + 4-phosphopantothenate → PPi + CMP + (R)-4'-Phosphopantothenoyl-L-cysteine  (cytosol)
   Genes: peg.3606

7. N-[(R)-4'-Phosphopantothenoyl]-L-cysteine carboxy-lyase (rxn02341), EC 4.1.1.36
   H+ + (R)-4'-Phosphopantothenoyl-L-cysteine → CO2 + Phosphopantetheine  (cytosol)
   Genes: peg.3606

8. ATP:pantetheine-4'-phosphate adenylyltransferase (rxn02175), EC 2.7.7.3
   ATP + Phosphopantetheine ⇌ PPi + Dephospho-CoA  (cytosol)
   Genes: peg.3601

9. ATP:dephospho-CoA 3'-phosphotransferase (rxn00100), EC 2.7.1.24
   ATP + Dephospho-CoA → ADP + CoA  (cytosol)
   Genes: peg.138

10. (R)-4'-Phosphopantothenate:L-cysteine ligase (rxn12512), EC 6.3.2.5
   ATP + L-Cysteine + 4-phosphopantothenate → PPi + AMP + (R)-4'-Phosphopantothenoyl-L-cysteine  (cytosol)
   Genes: peg.3606

Genes: peg.180, peg.138, peg.3606, peg.179, peg.3986, peg.3601, peg.2487, peg.3774, peg.419, peg.178